AGORA2 Salmonella enterica subsp enterica serovar Javiana str CFSAN001992: Geraniol degradation
Organism: Salmonella enterica subsp enterica serovar Javiana str CFSAN001992
4 reactions and 9 genes.

1. geranyl-diphosphate diphosphate-lyase [(3R)-linalool-forming] (GDPDPL)
   Geranyl diphosphate + Water <=> (3R)-Linalool + Diphosphate  (cytosol)
   Genes: SEEJ0720_RS43580 or WP_000424187.1

2. geranial:NAD+ oxidoreductase (GRNLOR)
   Water + Nicotinamide adenine dinucleotide + trans-Citral <=> Geranic acid + 2 proton + Nicotinamide adenine dinucleotide - reduced  (cytosol)
   Genes: WP_015406251.1 or SEEJ0720_RS36580 or WP_001289141.1

3. 3-hydroxy-5-methylhex-4-enoyl-CoA:NAD+ oxidoreductase (HMHOR)
   3-Hydroxy-5-methylhex-4-enoyl-CoA + Nicotinamide adenine dinucleotide <=> 5-Methyl-3-oxo-4-hexenoyl-CoA + proton + Nicotinamide adenine dinucleotide - reduced  (cytosol)
   Genes: SEEJ0720_RS39720 or SEEJ0720_RS37560

4. 3-hydroxy-3-(4-methylpent-3-en-1-yl)glutaryl-CoA acetate-lyase (HMPGCOAAL)
   3-Hydroxy-3-(4-methylpent-3-en-1-yl)glutaryl-CoA <=> 7-Methyl-3-oxo-6-octenoyl-CoA + Acetate  (cytosol)
   Genes: WP_001029667.1 or SEEJ0720_RS27810

Genes: SEEJ0720_RS43580, WP_000424187.1, WP_015406251.1, SEEJ0720_RS36580, WP_001289141.1, SEEJ0720_RS39720, SEEJ0720_RS37560, WP_001029667.1, SEEJ0720_RS27810